Metabolite Repair in an organism or community that the file does not name
Subsystem of SRR9274985.asm1 (Gibbons-Lab/2021_microbiome_course_data), a genome-scale metabolic model of an organism or community that the file does not name. It holds 8 reactions and 1 gene.
The model file names no subsystems; reactions are grouped by the subsystem or pathway that their identifiers have in BiGG, VMH, KEGG or MetaCyc, so a group may be only a fragment of its pathway.

1. NADH hydratase
   H2O + NADH -> (R)-NADHX  (cytosol)
   Genes: k141_38_39 (can also be spontaneous)

2. NADHX epimerase
   Adenosine 5'-(3-{5-[(2S)-5-carbamoyl-2-hydroxy-3,4-dihydropyridin-1-yl]-5-deoxy-?-D-ribofuranosyl} dihydrogen diphosphate) <-> (R)-NADHX  (cytosol)

3. NADH hydratase
   H2O + NADH -> Adenosine 5'-(3-{5-[(2S)-5-carbamoyl-2-hydroxy-3,4-dihydropyridin-1-yl]-5-deoxy-?-D-ribofuranosyl} dihydrogen diphosphate)  (cytosol)
   Genes: k141_38_39 (can also be spontaneous)

4. NADHX dehydratase
   ADP + Adenosine 5'-(3-{5-[(2S)-5-carbamoyl-2-hydroxy-3,4-dihydropyridin-1-yl]-5-deoxy-?-D-ribofuranosyl} dihydrogen diphosphate) -> AMP + H+ + NADH + Phosphate  (cytosol)

5. NADPH hydratase
   H2O + NADPH -> (R)-NADPHX  (cytosol)
   Genes: k141_38_39 (can also be spontaneous)

6. NADPHX epimerase
   (R)-NADPHX <-> (S)-NADPHX  (cytosol)

7. NADPHX dehydratase
   ADP + (S)-NADPHX -> AMP + H+ + NADPH + Phosphate  (cytosol)

8. NADPH hydratase
   H2O + NADPH -> (S)-NADPHX  (cytosol)
   Genes: k141_38_39 (can also be spontaneous)